# Nucleotide metabolism - Candida tropicalis
KEGG pathway ctp01232
Organism: Candida tropicalis (Eukaryotes > Fungi > Ascomycetes > Pichiomycetes)
The steps and any description are KEGG's general ones. This genome's genes are matched to them by orthology.
Class: Pathway map

Deoxyribonucleotide biosynthesis, ADP/GDP/CDP/UDP => dATP/dGTP/dCTP/dUTP (module M00053, complete in this genome)
Step 1: ADP => dADP. dADP + Thioredoxin disulfide + H2O <=> Thioredoxin + ADP (R02017, EC 1.17.4.1). Catalysed by ribonucleoside-diphosphate reductase subunit M1: CTRG_00587, CTRG_01309; ribonucleoside-diphosphate reductase subunit M2: CTRG_01327, CTRG_01698.
Step 2: dADP <=> dATP. ATP + dADP <=> ADP + dATP (R01137, EC 2.7.4.6). Catalysed by nucleoside-diphosphate kinase: CTRG_05975.
Step 3: New starting compound: GDP => dGDP. dGDP + Thioredoxin disulfide + H2O <=> GDP + Thioredoxin (R02019, EC 1.17.4.1). Catalysed by ribonucleoside-diphosphate reductase subunit M1: CTRG_00587, CTRG_01309; ribonucleoside-diphosphate reductase subunit M2: CTRG_01327, CTRG_01698.
Step 4: dGDP <=> dGTP. ATP + dGDP <=> ADP + dGTP (R01857, EC 2.7.4.6). Catalysed by nucleoside-diphosphate kinase: CTRG_05975.
Step 5: New starting compound: CDP => dCDP. dCDP + Thioredoxin disulfide + H2O <=> Thioredoxin + CDP (R02024, EC 1.17.4.1). Catalysed by ribonucleoside-diphosphate reductase subunit M1: CTRG_00587, CTRG_01309; ribonucleoside-diphosphate reductase subunit M2: CTRG_01327, CTRG_01698.
Step 6: dCDP <=> dCTP. ATP + dCDP <=> ADP + dCTP (R02326, EC 2.7.4.6). Catalysed by nucleoside-diphosphate kinase: CTRG_05975.
Step 7: New starting compound: UDP <=> dUDP. dUDP + Thioredoxin disulfide + H2O <=> Thioredoxin + UDP (R02018, EC 1.17.4.1). Catalysed by ribonucleoside-diphosphate reductase subunit M1: CTRG_00587, CTRG_01309; ribonucleoside-diphosphate reductase subunit M2: CTRG_01327, CTRG_01698.
Step 8: dUDP <=> dUTP. ATP + dUDP <=> ADP + dUTP (R02331, EC 2.7.4.6). Catalysed by nucleoside-diphosphate kinase: CTRG_05975.

Pyrimidine deoxyribonucleotide biosynthesis, UDP => dTTP (module M00938, complete in this genome)
Step 1: UDP <=> dUDP. Reaction R02018 (CTRG_00587, CTRG_01309, CTRG_01327, CTRG_01698), as in step 7 of module M00053.
Step 2: dUDP <=> dUTP. Reaction R02331 (CTRG_05975), as in step 8 of module M00053.
Step 3: dUTP => dUMP. dUTP + H2O <=> dUMP + Diphosphate (R02100, EC 3.6.1.23). Catalysed by dUTP diphosphatase: CTRG_04434.
Step 4: dUMP => dTMP. dUMP + 5,10-Methylenetetrahydrofolate <=> Dihydrofolate + dTMP (R02101, EC 2.1.1.45). Catalysed by thymidylate synthase: CTRG_01661.
Step 5: dTMP => dTDP. ATP + dTMP <=> ADP + dTDP (R02094, EC 2.7.4.9). Catalysed by dTMP kinase: CTRG_03468.
Step 6: dTDP <=> dTTP. ATP + dTDP <=> ADP + dTTP (R02093, EC 2.7.4.6). Catalysed by nucleoside-diphosphate kinase: CTRG_05975.

Adenine ribonucleotide biosynthesis, IMP => ADP,ATP (module M00049, complete in this genome)
Step 1: IMP => N6-(1,2-Dicarboxyethyl)-AMP. GTP + IMP + L-Aspartate <=> GDP + Orthophosphate + N6-(1,2-Dicarboxyethyl)-AMP (R01135, EC 6.3.4.4). Catalysed by adenylosuccinate synthase: CTRG_03394.
Step 2: N6-(1,2-Dicarboxyethyl)-AMP => AMP. N6-(1,2-Dicarboxyethyl)-AMP <=> Fumarate + AMP (R01083, EC 4.3.2.2). Catalysed by adenylosuccinate lyase: CTRG_00627.
Step 3: AMP <=> ADP. ATP + AMP <=> 2 ADP (R00127, EC 2.7.4.3). Catalysed by adenylate kinase: CTRG_02888; adenylate kinase: CTRG_04301. Alternatively: Nucleoside triphosphate + AMP <=> NDP + ADP (R00333, EC 2.7.4.10). Catalysed by nucleoside-triphosphate--adenylate kinase: CTRG_04957.
Step 4: ADP <=> ATP. ATP + NDP <=> ADP + Nucleoside triphosphate (R00331, EC 2.7.4.6). Catalysed by nucleoside-diphosphate kinase: CTRG_05975.

Guanine ribonucleotide biosynthesis, IMP => GDP,GTP (module M00050, complete in this genome)
Step 1: IMP => Xanthosine 5'-phosphate. IMP + NAD+ + H2O <=> Xanthosine 5'-phosphate + NADH + H+ (R01130, EC 1.1.1.205). Catalysed by IMP dehydrogenase: CTRG_01783.
Step 2: Xanthosine 5'-phosphate => GMP. ATP + Xanthosine 5'-phosphate + Ammonia <=> AMP + Diphosphate + GMP (R01230, EC 6.3.5.2). Catalysed by GMP synthase (glutamine-hydrolysing): CTRG_03411. Alternatively: ATP + Xanthosine 5'-phosphate + L-Glutamine + H2O <=> AMP + Diphosphate + GMP + L-Glutamate (R01231, EC 6.3.5.2). Catalysed by GMP synthase (glutamine-hydrolysing): CTRG_03411.
Step 3: GMP <=> GDP. ATP + GMP <=> ADP + GDP (R00332, EC 2.7.4.8). Catalysed by guanylate kinase: CTRG_03195.
Step 4: GDP <=> GTP. ATP + GDP <=> ADP + GTP (R00330, EC 2.7.4.6). Catalysed by nucleoside-diphosphate kinase: CTRG_05975.

Pyrimidine ribonucleotide biosynthesis, UMP => UDP/UTP,CDP/CTP (module M00052, complete in this genome)
Step 1: UMP <=> UDP. ATP + UMP <=> ADP + UDP (R00158, EC 2.7.4.14). Catalysed by UMP-CMP kinase: CTRG_04715.
Step 2: UDP <=> UTP. ATP + UDP <=> ADP + UTP (R00156, EC 2.7.4.6). Catalysed by nucleoside-diphosphate kinase: CTRG_05975.
Step 3: UTP => CTP. ATP + UTP + Ammonia <=> ADP + Orthophosphate + CTP (R00571, EC 6.3.4.2). Catalysed by CTP synthase: CTRG_06024. Alternatively: ATP + UTP + L-Glutamine + H2O <=> ADP + Orthophosphate + CTP + L-Glutamate (R00573, EC 6.3.4.2). Catalysed by CTP synthase: CTRG_06024.
Step 4: CTP <=> CDP. ATP + CDP <=> ADP + CTP (R00570, EC 2.7.4.6). Catalysed by nucleoside-diphosphate kinase: CTRG_05975.

Adenine ribonucleotide degradation, AMP => Urate (module M00958, partly present)
Step 1: AMP => IMP. AMP + H2O <=> IMP + Ammonia (R00181, EC 3.5.4.6). Catalysed by AMP deaminase: CTRG_01184.
Step 2: IMP => Inosine. IMP + H2O <=> Inosine + Orthophosphate (R01126, EC 3.1.3.5, 3.1.3.99, 3.1.3.-). Catalysed by 5'/3'-nucleotidase: CTRG_04132, CTRG_04138; IMP and pyridine-specific 5'-nucleotidase: CTRG_04462.
Step 3: From the substrate of step 1: AMP => Adenosine. AMP + H2O <=> Adenosine + Orthophosphate (R00183, EC 3.1.3.5). Catalysed by 5'/3'-nucleotidase: CTRG_04132, CTRG_04138.
Step 4: Adenosine => Inosine. Reaction R01560. No gene is listed for this step.
Step 5: Inosine <=> Hypoxanthine. Inosine + Orthophosphate <=> Hypoxanthine + alpha-D-Ribose 1-phosphate (R01863, EC 2.4.2.1). Catalysed by purine-nucleoside phosphorylase: CTRG_02598.
Step 6: Hypoxanthine => Xanthine. Reaction R01768 or R01769. No gene is listed for this step.
Step 7: Xanthine => Urate. Reaction R02103 or R02107. No gene is listed for this step.

Guanine ribonucleotide degradation, GMP => Urate (module M00959, partly present)
Step 1: GMP => Guanosine. GMP + H2O <=> Guanosine + Orthophosphate (R01227, EC 3.1.3.5). Catalysed by 5'/3'-nucleotidase: CTRG_04132, CTRG_04138.
Step 2: Guanosine <=> Guanine. Guanosine + Orthophosphate <=> Guanine + alpha-D-Ribose 1-phosphate (R02147, EC 2.4.2.1). Catalysed by purine-nucleoside phosphorylase: CTRG_02598.
Step 3: Guanine => Xanthine. Guanine + H2O <=> Xanthine + Ammonia (R01676, EC 3.5.4.3). Catalysed by guanine deaminase: CTRG_04898.
Step 4: Xanthine => Urate. Reaction R02103 or R02107. No gene is listed for this step.

Further reactions
- ADP => AMP. ADP + H2O <=> AMP + Orthophosphate (R00122, EC 3.6.1.5). Catalysed by Golgi apyrase: CTRG_04045.
- Adenine <=> AMP. AMP + Diphosphate <=> Adenine + 5-Phospho-alpha-D-ribose 1-diphosphate (R00190, EC 2.4.2.7). Catalysed by adenine phosphoribosyltransferase: CTRG_01236.
- Adenine => Hypoxanthine. Adenine + H2O <=> Hypoxanthine + Ammonia (R01244, EC 3.5.4.2). Catalysed by adenine deaminase: CTRG_01761.
- Hypoxanthine => IMP. IMP + Diphosphate <=> Hypoxanthine + 5-Phospho-alpha-D-ribose 1-diphosphate (R01132, EC 2.4.2.8). Catalysed by hypoxanthine phosphoribosyltransferase: CTRG_01347.
- GDP => GMP. GDP + H2O <=> GMP + Orthophosphate (R00328, EC 3.6.1.5). Catalysed by Golgi apyrase: CTRG_04045.
- dGMP => Deoxyguanosine. dGMP + H2O <=> Deoxyguanosine + Orthophosphate (R01968, EC 3.1.3.5, 3.1.3.89). Catalysed by 5'/3'-nucleotidase: CTRG_04132, CTRG_04138; 5'-deoxynucleotidase: CTRG_00797.
- Deoxyguanosine <=> Guanine. Deoxyguanosine + Orthophosphate <=> Guanine + 2-Deoxy-D-ribose 1-phosphate (R01969, EC 2.4.2.1). Catalysed by purine-nucleoside phosphorylase: CTRG_02598.
- Guanine => GMP. GMP + Diphosphate <=> Guanine + 5-Phospho-alpha-D-ribose 1-diphosphate (R01229, EC 2.4.2.8). Catalysed by hypoxanthine phosphoribosyltransferase: CTRG_01347.
- dGMP <=> dGDP. ATP + dGMP <=> ADP + dGDP (R02090, EC 2.7.4.8). Catalysed by guanylate kinase: CTRG_03195.
- CDP => CMP. CDP + H2O <=> CMP + Orthophosphate (R00514, EC 3.6.1.5). Catalysed by Golgi apyrase: CTRG_04045.
- Cytosine => Uracil. Cytosine + H2O <=> Uracil + Ammonia (R00974, EC 3.5.4.1). Catalysed by cytosine/creatinine deaminase: CTRG_02927.
- Uracil => UMP. UMP + Diphosphate <=> Uracil + 5-Phospho-alpha-D-ribose 1-diphosphate (R00966, EC 2.4.2.9). Catalysed by uracil phosphoribosyltransferase: CTRG_02689.
- UMP => Uridine. UMP + H2O <=> Uridine + Orthophosphate (R00963, EC 3.1.3.5). Catalysed by 5'/3'-nucleotidase: CTRG_04132, CTRG_04138.
- Uridine => UMP. ATP + Uridine <=> ADP + UMP (R00964, EC 2.7.1.48). Catalysed by uridine kinase: CTRG_02324, CTRG_04811.
- Uridine => UMP. GTP + Uridine <=> GDP + UMP (R00968, EC 2.7.1.48). Catalysed by uridine kinase: CTRG_02324, CTRG_04811.
- Uridine => Uracil. Uridine + H2O <=> Uracil + D-Ribose (R01080, EC 3.2.2.3). Catalysed by uridine nucleosidase: CTRG_01682.
- CMP => Cytidine. CMP + H2O <=> Cytidine + Orthophosphate (R00511, EC 3.1.3.5). Catalysed by 5'/3'-nucleotidase: CTRG_04132, CTRG_04138.
- Cytidine => CMP. ATP + Cytidine <=> ADP + CMP (R00513, EC 2.7.1.48). Catalysed by uridine kinase: CTRG_02324, CTRG_04811.
- CMP <=> CDP. ATP + CMP <=> ADP + CDP (R00512, EC 2.7.4.14). Catalysed by UMP-CMP kinase: CTRG_04715.
- Cytidine => CMP. GTP + Cytidine <=> GDP + CMP (R00517, EC 2.7.1.48). Catalysed by uridine kinase: CTRG_02324, CTRG_04811.
- dCMP => dUMP. dCMP + H2O <=> dUMP + Ammonia (R01663, EC 3.5.4.12). Catalysed by dCMP deaminase: CTRG_03707.
- dUMP => dUDP. ATP + dUMP <=> ADP + dUDP (R02098, EC 2.7.4.9). Catalysed by dTMP kinase: CTRG_03468.
- dUMP => Deoxyuridine. dUMP + H2O <=> Deoxyuridine + Orthophosphate (R02102, EC 3.1.3.5, 3.1.3.89). Catalysed by 5'/3'-nucleotidase: CTRG_04132, CTRG_04138; 5'-deoxynucleotidase: CTRG_00797.
- dCMP => Deoxycytidine. dCMP + H2O <=> Deoxycytidine + Orthophosphate (R01664, EC 3.1.3.5, 3.1.3.89). Catalysed by 5'/3'-nucleotidase: CTRG_04132, CTRG_04138; 5'-deoxynucleotidase: CTRG_00797.
- dCMP <=> dCDP. ATP + dCMP <=> ADP + dCDP (R01665, EC 2.7.4.14). Catalysed by UMP-CMP kinase: CTRG_04715.
- dTMP => Thymidine. dTMP + H2O <=> Thymidine + Orthophosphate (R01569, EC 3.1.3.5, 3.1.3.89). Catalysed by 5'/3'-nucleotidase: CTRG_04132, CTRG_04138; 5'-deoxynucleotidase: CTRG_00797.
- dTDP => dTMP. dTDP + H2O <=> dTMP + Orthophosphate (R02092, EC 3.6.1.5). Catalysed by Golgi apyrase: CTRG_04045.
- dTTP => dTDP. dTTP + H2O <=> dTDP + Orthophosphate (R02095, EC 3.6.1.5). Catalysed by Golgi apyrase: CTRG_04045.
- dTTP => dTMP. dTTP + H2O <=> dTMP + Diphosphate (R11323, EC 3.6.1.-). Catalysed by nucleoside triphosphate pyrophosphatase: CTRG_05774.
- Adenosine <=> AMP. ATP + Adenosine <=> ADP + AMP (R00185, EC 2.7.1.20). Catalysed by adenosine kinase: CTRG_05407.
- Adenosine <=> Adenine. Adenosine + Orthophosphate <=> Adenine + alpha-D-Ribose 1-phosphate (R01561, EC 2.4.2.1). Catalysed by purine-nucleoside phosphorylase: CTRG_02598.
- Xanthine => Xanthosine 5'-phosphate. Xanthosine 5'-phosphate + Diphosphate <=> Xanthine + 5-Phospho-alpha-D-ribose 1-diphosphate (R02142, EC 2.4.2.8). Catalysed by hypoxanthine phosphoribosyltransferase: CTRG_01347.
- Xanthosine 5'-phosphate => Xanthosine. Xanthosine 5'-phosphate + H2O <=> Xanthosine + Orthophosphate (R02719, EC 3.1.3.5). Catalysed by 5'/3'-nucleotidase: CTRG_04132, CTRG_04138.
- Xanthosine <=> Xanthine. Xanthosine + Orthophosphate <=> Xanthine + alpha-D-Ribose 1-phosphate (R02297, EC 2.4.2.1). Catalysed by purine-nucleoside phosphorylase: CTRG_02598.
- ATP => ADP. ATP + H2O <=> ADP + Orthophosphate (R00086, EC 3.6.1.5). Catalysed by Golgi apyrase: CTRG_04045.
- GTP => GDP. GTP + H2O <=> GDP + Orthophosphate (R00335, EC 3.6.1.5). Catalysed by Golgi apyrase: CTRG_04045.
- UTP => UDP. UTP + H2O <=> UDP + Orthophosphate (R00159, EC 3.6.1.5). Catalysed by Golgi apyrase: CTRG_04045.
- UTP => UMP. UTP + H2O <=> UMP + Diphosphate (R00662, EC 3.6.1.-). Catalysed by nucleoside triphosphate pyrophosphatase: CTRG_05774.
- CTP => CMP. CTP + H2O <=> CMP + Diphosphate (R00515, EC 3.6.1.-). Catalysed by nucleoside triphosphate pyrophosphatase: CTRG_05774.
- CTP => CDP. CTP + H2O <=> CDP + Orthophosphate (R00569, EC 3.6.1.5). Catalysed by Golgi apyrase: CTRG_04045.
- XTP => Xanthosine 5'-phosphate. XTP + H2O <=> Xanthosine 5'-phosphate + Diphosphate (R02720, EC 3.6.1.66). Catalysed by XTP/dITP diphosphohydrolase: CTRG_03188.
- dIDP <=> dITP. ATP + dIDP <=> ADP + dITP (R03530, EC 2.7.4.6). Catalysed by nucleoside-diphosphate kinase: CTRG_05975.
- dITP => 2'-Deoxyinosine 5'-phosphate. dITP + H2O <=> 2'-Deoxyinosine 5'-phosphate + Diphosphate (R03531, EC 3.6.1.66). Catalysed by XTP/dITP diphosphohydrolase: CTRG_03188.
- 2'-Deoxyinosine 5'-phosphate => Deoxyinosine. 2'-Deoxyinosine 5'-phosphate + H2O <=> Deoxyinosine + Orthophosphate (R12958, EC 3.1.3.5, 3.1.3.89). Catalysed by 5'/3'-nucleotidase: CTRG_04132, CTRG_04138; 5'-deoxynucleotidase: CTRG_00797.
- Deoxyinosine <=> Hypoxanthine. Deoxyinosine + Orthophosphate <=> Hypoxanthine + 2-Deoxy-D-ribose 1-phosphate (R02748, EC 2.4.2.1). Catalysed by purine-nucleoside phosphorylase: CTRG_02598.
- ITP => IDP. ITP + H2O <=> IDP + Orthophosphate (R00719, EC 3.6.1.5). Catalysed by Golgi apyrase: CTRG_04045.
- IDP <=> ITP. ATP + IDP <=> ADP + ITP (R00722, EC 2.7.4.6). Catalysed by nucleoside-diphosphate kinase: CTRG_05975.
- IDP => IMP. IDP + H2O <=> IMP + Orthophosphate (R00961, EC 3.6.1.5). Catalysed by Golgi apyrase: CTRG_04045.
- dAMP <=> dADP. ATP + dAMP <=> ADP + dADP (R01547, EC 2.7.4.3). Catalysed by adenylate kinase: CTRG_02888; adenylate kinase: CTRG_04301.
- dAMP => Deoxyadenosine. dAMP + H2O <=> Deoxyadenosine + Orthophosphate (R02088, EC 3.1.3.5, 3.1.3.89). Catalysed by 5'/3'-nucleotidase: CTRG_04132, CTRG_04138; 5'-deoxynucleotidase: CTRG_00797.
- Deoxyadenosine <=> Adenine. Deoxyadenosine + Orthophosphate <=> Adenine + 2-Deoxy-D-ribose 1-phosphate (R02557, EC 2.4.2.1). Catalysed by purine-nucleoside phosphorylase: CTRG_02598.

Modules complete in this genome
- Adenine ribonucleotide biosynthesis, IMP => ADP,ATP (M00049)
- Guanine ribonucleotide biosynthesis, IMP => GDP,GTP (M00050)
- Pyrimidine ribonucleotide biosynthesis, UMP => UDP/UTP,CDP/CTP (M00052)
- Deoxyribonucleotide biosynthesis, ADP/GDP/CDP/UDP => dATP/dGTP/dCTP/dUTP (M00053)
- Pyrimidine deoxyribonucleotide biosynthesis, UDP => dTTP (M00938)
